One subsystem of 2014_06_19_bad_fd_off (marichards/methanococcus), a genome-scale metabolic model of an organism or community that the file does not name: 7 reactions and 8 genes.
The model file names no subsystems; reactions are grouped by the subsystem or pathway that their identifiers have in BiGG, VMH, KEGG or MetaCyc, so a group may be only a fragment of its pathway.

reaction | equation | compartment | EC | gene rule | PMID
(S)-malate:NAD+ oxidoreductase | L-Malate + NAD ⇌ H + Oxaloacetate + NADH | cytosol | 1.1.1.299, 1.1.1.37 | mmp0645 | -
Citrate oxaloacetate-lyase ((pro-3S)-CH2COO- -> acetyl-CoA) | H + CoA + Citrate ⇌ Acetyl-CoA + H2O + Oxaloacetate | cytosol | 2.3.3.1, 2.3.3.16, 2.3.3.3 | - | -
(S)-Malate hydro-lyase | L-Malate ⇌ Fumarate + H2O | cytosol | 4.2.1.2 | mmp130 or mmp1548 | -
Succinate:CoA ligase (ADP-forming) | CoA + Succinate + ATP ⇌ Phosphate + ADP + Succinyl-CoA | cytosol | 6.2.1.5 | mmp01105 and mmp0955 | -
Pyruvate:carbon-dioxide ligase (ADP-forming) | ATP + H2CO3 + Pyruvate → H + Phosphate + Oxaloacetate + ADP | cytosol | 6.4.1.1 | mmp0340 and mmp0341 | -
Citrate hydrolase | Citrate ⇌ H2O + cis-Aconitate | cytosol | 4.2.1.3, 4.2.1.4 | mmp1480 | -
Isocitrate hydrolase | H2O + cis-Aconitate ⇌ D-threo-Isocitrate | cytosol | 4.2.1.3 | mmp1480 | -

Subsystem: Citrate cycle (TCA cycle)